One subsystem of C_beijerinckii_791 (DriesClose/Validation-PaRMMoSaHN), a genome-scale metabolic model of an organism or community that the file does not name: 8 reactions and 4 genes.

1. ATP:D-glucose 6-phosphotransferase, EC 2.7.1.1, 2.7.1.2
   D-Glucose + ATP => H+ + ADP + D-glucose-6-phosphate  (cytosol)
   Genes: HFBJIN_24080 or HFBJIN_24985

2. alpha-D-Glucose 1-phosphate 1,6-phosphomutase, EC 5.4.2.2, 2.7.5.1
   Glucose-1-phosphate <=> D-glucose-6-phosphate  (cytosol)
   Genes: HFBJIN_05355

3. D-Ribose 1,5-phosphomutase, EC 5.4.2.7, 2.7.5.6
   Ribose 1-phosphate <=> ribose-5-phosphate  (cytosol)
   Genes: HFBJIN_05355 or HFBJIN_16230

4. ATP:beta-D-glucose 6-phosphotransferase, EC 2.7.1.1, 2.7.1.2
   beta-D-Glucose + ATP => H+ + ADP + beta-D-Glucose 6-phosphate  (cytosol)
   Genes: HFBJIN_24080 or HFBJIN_24985

5. alpha-D-glucose 1,6-phosphomutase, EC 5.4.2.2, 2.7.5.1
   Glucose-1-phosphate <=> beta-D-Glucose 6-phosphate  (cytosol)
   Genes: HFBJIN_05355

6. alpha-D-Hexose 1-phosphate 1,6-phosphomutase, EC 5.4.2.2, 2.7.5.1
   alpha-D-Hexose 1-phosphate <=> alpha-D-Hexose 6-phosphate  (cytosol)
   Genes: HFBJIN_05355

7. D-Ribose 1,5-phosphomutase, EC 5.4.2.7, 2.7.5.6
   Ribose 1-phosphate <=> alpha-D-Ribose 5-phosphate  (cytosol)
   Genes: HFBJIN_05355 or HFBJIN_16230

8. ATP:alpha-D-glucose 6-phosphotransferase, EC 2.7.1.1, 2.7.1.2
   ATP + ALPHA-D-GLUCOSE => H+ + ADP + 6-O-phosphonato-alpha-D-glucopyranose  (cytosol)
   Genes: HFBJIN_24080 or HFBJIN_24985

Genes: HFBJIN_24080, HFBJIN_24985, HFBJIN_05355, HFBJIN_16230

Subsystem: trehalose degradation V